Cholesterol metabolism in Leuconostoc mesenteroides
Subsystem of Leuconostoc_mesenteroides_subsp_cremoris_ATCC_19254 (opencobra/cobratoolbox), a genome-scale metabolic model of Leuconostoc mesenteroides. It holds 4 reactions and 2 genes.

1. Dimethylallyltranstransferase (DMATT), EC 2.5.1.1
   Dimethylallyl diphosphate + Isopentenyl diphosphate => Geranyl diphosphate + Diphosphate  (cytosol)
   Genes: 586220.3.peg.446

2. Geranyltranstransferase (GRTT), EC 2.5.1.10
   Geranyl diphosphate + Isopentenyl diphosphate => Farnesyl diphosphate + Diphosphate  (cytosol)
   Genes: 586220.3.peg.446

3. Farnesyltranstransferase (FRTT), EC 2.5.1.29
   Farnesyl diphosphate + Isopentenyl diphosphate => 2-trans,6-trans,10-trans-geranylgeranyl diphosphate(3-) + Diphosphate  (cytosol)
   Genes: 586220.3.peg.1519

4. (R)-Mevalonate:NADP+ Oxidoreductase (Coa Acylating) (r0488)
   CoA + (R)-mevalonate + 2 NADP+ <=> 2 H+ + Hydroxymethylglutaryl-CoA + 2 NADPH  (cytosol)

Genes: 586220.3.peg.446, 586220.3.peg.1519